One subsystem of 199.901 (emmamglass/Bacterial_Pathogens_GENRE_Database), a genome-scale metabolic model of Campylobacter concisus: 10 reactions and 9 genes.
The model file names no subsystems; reactions are grouped by the subsystem or pathway that their identifiers have in BiGG, VMH, KEGG or MetaCyc, so a group may be only a fragment of its pathway.
Identifiers like crx:CRECT_1183 are KEGG genes, often of other species, which seem to stand in for this genome's matching genes.

- 2-Hydroxy-6-ketononatrienedioate + H2O → Oxopent-4-enoate + H+ + Fumarate in the cytosol. 2-hydroxy-6-ketononotrienedioate hydrolase (EC 3.7.1.-, 3.7.1.14), encoded by crx:CRECT_1183.
- 2-Hydroxy-6-oxonona-2,4-diene-1,9-dioate + H2O → Succinate + H+ + Oxopent-4-enoate in the cytosol. 2-Hydroxy-6-Oxonona-2,4-Diene-1,9-Dioate Succinylhydrolase (EC 3.7.1.-, 3.7.1.14), encoded by crx:CRECT_1183.
- 2-Phenylacetamide + H2O + H+ ⇌ NH3 + PACT in the cytosol. 2-phenylacetamide amidohydrolase (EC 3.5.1.4), encoded by lagg:B0E33_10030.
- PACT + ATP + CoA → PPi + AMP + 2 H+ + Phenylacetyl-CoA in the cytosol. Phenylacetate-Coa Ligase (EC 6.2.1.30), encoded by dba:Dbac_1405.
- 2 Chinone + Phenylacetyl-CoA + H2O ⇌ Phenylglyoxylyl-CoA + 2 Quinol in the cytosol. phenylacetyl-CoA:quinone oxidoreductase (EC 1.17.5.1), encoded by acom:CEW83_03760.
- H2O + Phenylglyoxylyl-CoA → Benzoylformate + CoA + H+ in the cytosol. phenylglyoxylyl-CoA hydrolase (EC 3.1.2.25), encoded by acom:CEW83_03760.
- H2O + D-Phenylalanine + A ⇌ NH3 + Phenylpyruvate + AH2 in the cytosol. D-phenylalanine:(acceptor) oxidoreductase (deaminating) (EC 1.4.99.1), encoded by cco:CCC13826_1160.
- L-Glutamate + Phenylpyruvate ⇌ 2-Oxoglutarate + L-Phenylalanine in the cytosol. Phenylalanine Transaminase (EC 2.6.1.1, 2.6.1.5, 2.6.1.57), encoded by cco:CCC13826_1274 or cco:CCC13826_1590.
- D-Phenylalanine + 2-Oxoglutarate ⇌ Phenylpyruvate + D-Glutamate in the cytosol. D-Phenylalanine:2-oxoglutarate aminotransferase (EC 2.6.1.21), encoded by cco:CCC13826_1079.
- Hippurate + H2O ⇌ Glycine + Benzoate in the cytosol. N-Benzoylglycine amidohydrolase (EC 3.5.1.32), encoded by bpsl:WS57_11065.

Genes: acom:CEW83_03760, dba:Dbac_1405, cco:CCC13826_1274, cco:CCC13826_1590, crx:CRECT_1183, lagg:B0E33_10030, cco:CCC13826_1079, cco:CCC13826_1160, bpsl:WS57_11065

Subsystem: Phenylalanine metabolism